Transport, extracellular in Staphylococcus aureus subsp aureus 21269 (part 1 of 2)
Subsystem of AGORA2 Staphylococcus aureus subsp aureus 21269, a genome-scale metabolic model of Staphylococcus aureus subsp aureus 21269, version 2.01. It holds 194 reactions and 146 genes.

- 2-Oxobutanoate [extracellular space] + H+ [extracellular space] <-> 2-Oxobutanoate [cytosol] + H+ [cytosol]. 2-Oxobutanoate transport via proton symport, reversible, no gene assigned.
- 5-Aminosalicylic Acid (Mesalamine) [extracellular space] + H+ [extracellular space] <-> 5-Aminosalicylic Acid (Mesalamine) [cytosol] + H+ [cytosol]. 5-Aminosalicylic Acid (Mesalamine) transport via proton symport, no gene assigned.
- 4-Aminobenzoyl-Beta-Alanine [extracellular space] + H+ [extracellular space] <-> 4-Aminobenzoyl-Beta-Alanine [cytosol] + H+ [cytosol]. 4-Aminobenzoyl-Beta-Alanine transport via proton symport, no gene assigned.
- Acetaldehyde [extracellular space] <-> Acetaldehyde [cytosol]. Acetaldehyde Reversible Transport, no gene assigned. MetaNetX MNXR95212.
- N-acetyl-D-glucosamine [extracellular space] + Phosphoenolpyruvate [cytosol] -> N-acetyl-D-glucosamine 6-phosphate(2-) [cytosol] + Pyruvate [cytosol]. N-Acetyl-D-glucosamine transport via PEP:Pyr PTS (EC 2.7.1.69), encoded by unknown gene and SA21269_RS10770 and SA21269_RS05330 and SA21269_RS05330. MetaNetX MNXR81468.
- N-acetylneuraminate [extracellular space] + ATP [cytosol] + H2O [cytosol] -> N-acetylneuraminate [cytosol] + ADP [cytosol] + H+ [cytosol] + phosphate [cytosol]. N-acetylneuraminic acid uptake via ABC transporter, no gene assigned.
- (R)-Acetoin [extracellular space] <-> (R)-Acetoin [cytosol]. R acetoin diffusion, no gene assigned.
- Acetate [extracellular space] <-> Acetate [cytosol]. acetate transporter, no gene assigned.
- Adenosine [extracellular space] + H+ [extracellular space] <-> Adenosine [cytosol] + H+ [cytosol]. Adenosine Transport Cnt3, encoded by SA21269_RS04060. MetaNetX MNXR491.
- 2-Oxoglutarate [extracellular space] + H+ [extracellular space] <-> 2-Oxoglutarate [cytosol] + H+ [cytosol]. 2-oxoglutarate reversible transport via symport, encoded by SA21269_RS04755. MetaNetX MNXR599.
- L-alanyl-L-aspartate [extracellular space] + ATP [cytosol] + H2O [cytosol] -> ADP [cytosol] + L-alanyl-L-aspartate [cytosol] + H+ [cytosol] + phosphate [cytosol]. L-alanyl-L-aspartate transport via ABC system, encoded by (SA21269_RS05950 or SA21269_RS05990) or (SA21269_RS05985 or SA21269_RS05965) or SA21269_RS13330 or SA21269_RS04580. MetaNetX MNXR66728.
- L-alanyl-L-glutamine [extracellular space] + ATP [cytosol] + H2O [cytosol] -> ADP [cytosol] + L-alanyl-L-glutamine [cytosol] + H+ [cytosol] + phosphate [cytosol]. L-alanyl-L-glutamine transport via ABC system, encoded by (SA21269_RS05990 or SA21269_RS05950) or (SA21269_RS05985 or SA21269_RS05965) or SA21269_RS13330 or SA21269_RS04580. MetaNetX MNXR66733.
- L-alanyl-L-glutamate [extracellular space] + ATP [cytosol] + H2O [cytosol] -> ADP [cytosol] + L-alanyl-L-glutamate [cytosol] + H+ [cytosol] + phosphate [cytosol]. L-alanyl-L-glutamate transport via ABC system, encoded by (SA21269_RS05990 or SA21269_RS05950) or (SA21269_RS05965 or SA21269_RS05985) or SA21269_RS13330 or SA21269_RS04580. MetaNetX MNXR27782.
- L-alanylglycine [extracellular space] + ATP [cytosol] + H2O [cytosol] -> ADP [cytosol] + L-alanylglycine [cytosol] + H+ [cytosol] + phosphate [cytosol]. L-alanylglycine transport via ABC system, encoded by (SA21269_RS05990 or SA21269_RS05950) or (SA21269_RS05985 or SA21269_RS05965) or SA21269_RS13330 or SA21269_RS04580. MetaNetX MNXR66734.
- L-alanyl-L-histidine [extracellular space] + ATP [cytosol] + H2O [cytosol] -> ADP [cytosol] + L-alanyl-L-histidine [cytosol] + H+ [cytosol] + phosphate [cytosol]. L-alanyl-L-histidine transport via ABC system, encoded by (SA21269_RS05950 or SA21269_RS05990) or (SA21269_RS05965 or SA21269_RS05985) or SA21269_RS13330 or SA21269_RS04580. MetaNetX MNXR66735.
- L-alanyl-L-leucine [extracellular space] + ATP [cytosol] + H2O [cytosol] -> ADP [cytosol] + L-alanyl-L-leucine [cytosol] + H+ [cytosol] + phosphate [cytosol]. L-alanyl-L-leucine transport via ABC system, encoded by (SA21269_RS05950 or SA21269_RS05990) or (SA21269_RS05965 or SA21269_RS05985) or SA21269_RS13330 or SA21269_RS04580. MetaNetX MNXR66736.
- L-alanine [extracellular space] <-> L-alanine [cytosol]. Transport of Alanine via Pat4, encoded by 904749.3.266.peg or 904749.3.1847.peg.
- L-alanyl-L-threonine [extracellular space] + ATP [cytosol] + H2O [cytosol] -> ADP [cytosol] + L-alanyl-L-threonine [cytosol] + H+ [cytosol] + phosphate [cytosol]. L-alanyl-L-threonine transport via ABC system, encoded by (SA21269_RS05990 or SA21269_RS05950) or (SA21269_RS05985 or SA21269_RS05965) or SA21269_RS13330 or SA21269_RS04580. MetaNetX MNXR79909.
- L-alanine [extracellular space] + H+ [extracellular space] -> L-alanine [cytosol] + H+ [cytosol]. L-alanine transport in via proton symport, encoded by SA21269_RS11830.
- L-alanine [extracellular space] + Sodium [extracellular space] -> L-alanine [cytosol] + Sodium [cytosol]. Alanine-Sodium Symporter, encoded by SA21269_RS05865. MetaNetX MNXR95692.
- Arbutin [extracellular space] + Phosphoenolpyruvate [cytosol] -> Arbutin 6-phosphate [cytosol] + Pyruvate [cytosol]. arbutin transport via PEP:Pyr PTS, encoded by unknown gene and SA21269_RS10770 and unknown genes. MetaNetX MNXR27756.
- L-arabinose [extracellular space] + ATP [cytosol] + H2O [cytosol] -> ADP [cytosol] + L-arabinose [cytosol] + H+ [cytosol] + phosphate [cytosol]. L-arabinose transport via ABC system (EC 3.6.3.17), encoded by SA21269_RS15540. MetaNetX MNXR774.
- Arsenobetaine [extracellular space] + ATP [cytosol] + H2O [cytosol] -> ADP [cytosol] + Arsenobetaine [cytosol] + H+ [cytosol] + phosphate [cytosol]. arsenobetaine transport in via ABC system, encoded by unknown gene and SA21269_RS12950 and unknown gene. MetaNetX MNXR79898.
- Arsenobetaine [extracellular space] + H+ [extracellular space] <-> Arsenobetaine [cytosol] + H+ [cytosol]. arsenobetaine transport in via proton symport, encoded by SA21269_RS07845 or SA21269_RS11790. MetaNetX MNXR79899.
- arsenite [extracellular space] <-> arsenite [cytosol]. arsenite transport via diffusion, encoded by SA21269_RS09230. MetaNetX MNXR854.
- arsenate [extracellular space] <-> arsenate [cytosol]. Arsenate transport via permease, encoded by SA21269_RS09230. MetaNetX MNXR66725.
- L-aspartate [extracellular space] + H+ [extracellular space] <-> L-aspartate [cytosol] + H+ [cytosol]. L-aspartate reversible transport via proton symport, encoded by SA21269_RS08720. MetaNetX MNXR873.
- ATP [cytosol] + Biotin [extracellular space] + H2O [cytosol] -> ADP [cytosol] + Biotin [cytosol] + H+ [cytosol] + phosphate [cytosol]. Biotin transport via ABC system, encoded by 904749.3.830_16.peg. MetaNetX MNXR27598.
- Benzamide [extracellular space] + H+ [extracellular space] <-> Benzamide [cytosol] + H+ [cytosol]. Benzamide transport via proton symport, no gene assigned.
- Balsalazide [extracellular space] + H+ [extracellular space] <-> Balsalazide [cytosol] + H+ [cytosol]. Balsalazide transport via proton symport, no gene assigned.
- benzoate [cytosol] -> benzoate [extracellular space]. beta-glucuronidase reaction product export Benzoate, no gene assigned.
- calcium(2+) [extracellular space] + H+ [cytosol] -> calcium(2+) [cytosol] + H+ [extracellular space]. Calcium transport via proton antiport, irreversible, no gene assigned. MetaNetX MNXR1036.
- ATP [cytosol] + Cadmium [cytosol] + H2O [cytosol] -> ADP [cytosol] + Cadmium [extracellular space] + H+ [cytosol] + phosphate [cytosol]. cadmium transport out via ABC system (EC 3.6.3.3, 3.6.3.46), encoded by SA21269_RS14480. MetaNetX MNXR19981.
- ATP [cytosol] + L-cysteinylglycine [extracellular space] + H2O [cytosol] -> ADP [cytosol] + L-cysteinylglycine [cytosol] + H+ [cytosol] + phosphate [cytosol]. L-cysteinylglycine transport via ABC system, encoded by (SA21269_RS05990 or SA21269_RS05950) or (SA21269_RS05965 or SA21269_RS05985) or SA21269_RS13330 or SA21269_RS04580. MetaNetX MNXR1130.
- ATP [cytosol] + Choline [extracellular space] + H2O [cytosol] -> ADP [cytosol] + Choline [cytosol] + H+ [cytosol] + phosphate [cytosol]. choline transport via ABC system, encoded by (SA21269_RS13450 and SA21269_RS13445 and SA21269_RS13440 and SA21269_RS13435) or SA21269_RS12945. MetaNetX MNXR1145.
- Choline [extracellular space] + H+ [extracellular space] <-> Choline [cytosol] + H+ [cytosol]. choline transport via proton symport, reversible, encoded by SA21269_RS14785. MetaNetX MNXR1146.
- ATP [cytosol] + Choline sulfate [extracellular space] + H2O [cytosol] -> ADP [cytosol] + Choline sulfate [cytosol] + H+ [cytosol] + phosphate [cytosol]. Choline ABC transport, encoded by SA21269_RS13440 and SA21269_RS13450 and SA21269_RS13445 and SA21269_RS13435. MetaNetX MNXR1157.
- CO2 [extracellular space] <-> CO2 [cytosol]. CO2 Transporter via Diffusion, no gene assigned. MetaNetX MNXR96810.
- Co2+ [cytosol] <-> Co2+ [extracellular space]. cobalt transport in/out via permease (no H+), encoded by SA21269_RS08525 or SA21269_RS08690. MetaNetX MNXR82021.
- ATP [cytosol] + L-Carnitine [extracellular space] + H2O [cytosol] -> ADP [cytosol] + L-Carnitine [cytosol] + H+ [cytosol] + phosphate [cytosol]. L-carnitine transport via ABC system, encoded by SA21269_RS13445 and SA21269_RS13450 and SA21269_RS13440 and SA21269_RS13435. MetaNetX MNXR93923.
- ATP [cytosol] + crotonobetaine [extracellular space] + H2O [cytosol] -> ADP [cytosol] + crotonobetaine [cytosol] + H+ [cytosol] + phosphate [cytosol]. Crotono-betaine ABC transport, encoded by SA21269_RS12950 and unknown genes. MetaNetX MNXR1315.
- ATP [cytosol] + L-cysteine [extracellular space] + H2O [cytosol] -> ADP [cytosol] + L-cysteine [cytosol] + H+ [cytosol] + phosphate [cytosol]. L-cysteine transport via ABC system (EC 3.6.3.21), encoded by SA21269_RS08050. MetaNetX MNXR1366.
- Cytidine [extracellular space] + H+ [extracellular space] -> Cytidine [cytosol] + H+ [cytosol]. cytidine transport in via proton symport, encoded by SA21269_RS04060. MetaNetX MNXR97044.
- Cytidine [extracellular space] + Sodium [extracellular space] -> Cytidine [cytosol] + Sodium [cytosol]. Cytidine Transport in via Sodium Symport, encoded by SA21269_RS13995. MetaNetX MNXR97045.
- Diacetyl [cytosol] + H+ [extracellular space] -> Diacetyl [extracellular space] + H+ [cytosol]. diacetyl transport out via proton antiport, no gene assigned.
- 2-deoxyadenosine [extracellular space] + H+ [extracellular space] <-> 2-deoxyadenosine [cytosol] + H+ [cytosol]. deoxyadenosine transport in via proton symport reversible, encoded by unknown gene and SA21269_RS04060. MetaNetX MNXR1406.
- D-alanine [extracellular space] + H+ [extracellular space] <-> D-alanine [cytosol] + H+ [cytosol]. D-Alanine Transport via Proton Symport, encoded by (SA21269_RS05175 or SA21269_RS13500) or SA21269_RS11830 or (unknown gene and (SA21269_RS05175 or SA21269_RS13500)). MetaNetX MNXR97135.
- Deoxycytidine [extracellular space] + H+ [extracellular space] <-> Deoxycytidine [cytosol] + H+ [cytosol]. deoxycytidine transport in via proton symport reversible, encoded by SA21269_RS04060. MetaNetX MNXR1480.
- ATP [cytosol] + Gemcitabine [extracellular space] + H2O [cytosol] -> ADP [cytosol] + Gemcitabine [cytosol] + H+ [cytosol] + phosphate [cytosol]. Gemcitabine (2,2-difluorodeoxycytidine) Purine nucleoside ABC transporter, no gene assigned.
- 2,2-Difluorodeoxyuridine [cytosol] -> 2,2-Difluorodeoxyuridine [extracellular space]. 2,2-Difluorodeoxyuridine export, no gene assigned.
- Deoxyguanosine [extracellular space] + H+ [extracellular space] -> Deoxyguanosine [cytosol] + H+ [cytosol]. deoxyguanosine transport in via proton symport, encoded by SA21269_RS04060. MetaNetX MNXR1529.
- Deoxyinosine [extracellular space] + H+ [extracellular space] -> Deoxyinosine [cytosol] + H+ [cytosol]. deoxyinosine transport in via proton symport, encoded by SA21269_RS04060. MetaNetX MNXR1603.
- ATP [cytosol] + 2-deoxy-D-ribose [extracellular space] + H2O [cytosol] -> ADP [cytosol] + 2-deoxy-D-ribose [cytosol] + H+ [cytosol] + phosphate [cytosol]. Deoxyribose transport via ABC system, encoded by unknown gene and SA21269_RS04395 and unknown genes. MetaNetX MNXR53371.
- H+ [extracellular space] + D-serine [extracellular space] <-> H+ [cytosol] + D-serine [cytosol]. d_Serine transport via proton symport, encoded by SA21269_RS05175 or SA21269_RS13500. MetaNetX MNXR1803.
- Deoxyuridine [extracellular space] + H+ [extracellular space] -> Deoxyuridine [cytosol] + H+ [cytosol]. deoxyuridine transport in via proton symport, encoded by SA21269_RS04060. MetaNetX MNXR1815.
- H+ [extracellular space] + D-lactate [extracellular space] <-> H+ [cytosol] + D-lactate [cytosol]. D-Lactate Transport via Proton Symport, no gene assigned. MetaNetX MNXR97838.
- Ethanol [extracellular space] + H+ [extracellular space] <-> Ethanol [cytosol] + H+ [cytosol]. ethanol reversible transport via proton symport, no gene assigned.
- L-Fucose 1-phosphate [extracellular space] + 2 phosphate [cytosol] <-> L-Fucose 1-phosphate [cytosol] + 2 phosphate [extracellular space]. Fucose 1-phosphate transport via phosphate antiport, encoded by SA21269_RS15500. MetaNetX MNXR2335.
- ATP [cytosol] + Fe2+ [extracellular space] + H2O [cytosol] -> ADP [cytosol] + Fe2+ [cytosol] + H+ [cytosol] + phosphate [cytosol]. iron (II) transport via ABC system, encoded by SA21269_RS14615 or SA21269_RS14440. MetaNetX MNXR2211.
- ATP [cytosol] + Fe3+ [extracellular space] + H2O [cytosol] -> ADP [cytosol] + Fe3+ [cytosol] + H+ [cytosol] + phosphate [cytosol]. iron (III) transport via ABC system (EC 3.6.3.30), no gene assigned. MetaNetX MNXR2227.
- Fe3+ [extracellular space] -> Fe3+ [cytosol]. iron III transport, encoded by SA21269_RS13850 and SA21269_RS13845. MetaNetX MNXR2228.
- ATP [cytosol] + Ferrichrome [extracellular space] + H2O [cytosol] -> ADP [cytosol] + Ferrichrome [cytosol] + H+ [cytosol] + phosphate [cytosol]. Ferrichrome transport via ABC module, encoded by (SA21269_RS12875 and SA21269_RS12870 and (SA21269_RS12880 or SA21269_RS12885)) or (SA21269_RS15215 and unknown genes or (SA21269_RS07790 and SA21269_RS07795) or (SA21269_RS05720 or SA21269_RS16000 or SA21269_RS07800). MetaNetX MNXR2233.
- ATP [cytosol] + 2 Citrate [extracellular space] + Fe3+ [extracellular space] + H2O [cytosol] -> ADP [cytosol] + 2 Citrate [cytosol] + Fe3+ [cytosol] + H+ [cytosol] + phosphate [cytosol]. iron (III) dicitrate transport via ABC system, encoded by SA21269_RS12365. MetaNetX MNXR2236.
- ATP [cytosol] + Folate [cytosol] + H2O [cytosol] -> ADP [cytosol] + Folate [extracellular space] + H+ [cytosol] + phosphate [cytosol]. Folate Transport by ABCa11, encoded by 904749.3.795_26.peg or 904749.3.796_27.peg or 904749.3.797_27.peg.
- Formate [extracellular space] + H+ [extracellular space] <-> Formate [cytosol] + H+ [cytosol]. formate transport in via proton symport, encoded by SA21269_RS08110 or SA21269_RS14040. MetaNetX MNXR2278.
- D-Fructose [extracellular space] + Phosphoenolpyruvate [cytosol] -> D-Fructose 1-phosphate [cytosol] + Pyruvate [cytosol]. D-fructose transport via PEP:Pyr PTS, encoded by SA21269_RS13070 and unknown gene and SA21269_RS10770 and SA21269_RS13070 and SA21269_RS13070. MetaNetX MNXR82881.
- D-Glucose 6-phosphate [extracellular space] + 2 phosphate [cytosol] -> D-Glucose 6-phosphate [cytosol] + 2 phosphate [extracellular space]. Glucose-6-phosphate transport via phosphate antiport, encoded by SA21269_RS15500. MetaNetX MNXR69086.
- galactitol [extracellular space] + Phosphoenolpyruvate [cytosol] -> Galactitol 1-phosphate [cytosol] + Pyruvate [cytosol]. Galactitol transport via PEP:Pyr PTS, encoded by SA21269_RS04525 and unknown gene and SA21269_RS10770 and SA21269_RS04515 and SA21269_RS04520. MetaNetX MNXR2532.
- ATP [cytosol] + D-Galactose [extracellular space] + H2O [cytosol] -> ADP [cytosol] + D-Galactose [cytosol] + H+ [cytosol] + phosphate [cytosol]. D-galactose transport via ABC system (EC 3.6.3.17), no gene assigned. MetaNetX MNXR50923.
- D-Glucosamine [extracellular space] + Phosphoenolpyruvate [cytosol] -> D-Glucosamine 6-phosphate [cytosol] + Pyruvate [cytosol]. D-glucosamine transport via PEP:Pyr PTS, encoded by unknown gene and SA21269_RS10770. MetaNetX MNXR2545.
- ATP [cytosol] + gamma-butyrobetaine [extracellular space] + H2O [cytosol] -> ADP [cytosol] + gamma-butyrobetaine [cytosol] + H+ [cytosol] + phosphate [cytosol]. gbbtn[c] ABC transport, encoded by unknown gene and SA21269_RS12950 and unknown gene. MetaNetX MNXR93926.
- glycolaldehyde [extracellular space] <-> glycolaldehyde [cytosol]. Glycoaldehydye reversible transport, no gene assigned. MetaNetX MNXR2566.
- D-gluconate [extracellular space] + H+ [extracellular space] <-> D-gluconate [cytosol] + H+ [cytosol]. D-gluconate transport via proton symport, reversible, encoded by SA21269_RS14185. MetaNetX MNXR2667.
- ATP [cytosol] + D-glucose [extracellular space] + H2O [cytosol] -> ADP [cytosol] + D-glucose [cytosol] + H+ [cytosol] + phosphate [cytosol]. D-glucose transport via ABC system (EC 3.6.3.17), encoded by SA21269_RS15540. MetaNetX MNXR93922.
- D-glucose [extracellular space] + Phosphoenolpyruvate [cytosol] -> D-Glucose 6-phosphate [cytosol] + Pyruvate [cytosol]. D-glucose transport via PEP:Pyr PTS, encoded by ((SA21269_RS14375 or SA21269_RS15625) and (SA21269_RS12170 or SA21269_RS15625 or SA21269_RS14375) and (SA21269_RS15625 or SA21269_RS14375)) or ((SA21269_RS12170 or SA21269_RS15625 or SA21269_RS14375) and (SA21269_RS15625 or SA21269_RS14375) and SA21269_RS10770 and unknown gene and (SA21269_RS14375 or SA21269_RS15625)) or (SA21269_RS04545 and SA21269_RS04545). MetaNetX MNXR93928.
- ATP [cytosol] + L-glutamate [extracellular space] + H2O [cytosol] -> ADP [cytosol] + L-glutamate [cytosol] + H+ [cytosol] + phosphate [cytosol]. L-glutamate transport via ABC system (EC 3.6.3.21), encoded by SA21269_RS07580. MetaNetX MNXR39726.
- L-glutamate [extracellular space] + H+ [extracellular space] <-> L-glutamate [cytosol] + H+ [cytosol]. L-glutamate transport via proton symport, reversible, encoded by SA21269_RS08720. MetaNetX MNXR31615.
- ATP [cytosol] + Glycyl-L-asparagine [extracellular space] + H2O [cytosol] -> ADP [cytosol] + Glycyl-L-asparagine [cytosol] + H+ [cytosol] + phosphate [cytosol]. Glycyl-L-asparagine transport via ABC system, encoded by (SA21269_RS05990 or SA21269_RS05950) or (SA21269_RS05985 or SA21269_RS05965) or SA21269_RS13330 or SA21269_RS04580. MetaNetX MNXR66738.
- ATP [cytosol] + Glycyl-L-aspartate [extracellular space] + H2O [cytosol] -> ADP [cytosol] + Glycyl-L-aspartate [cytosol] + H+ [cytosol] + phosphate [cytosol]. Glycyl-L-aspartate transport via ABC system, encoded by (SA21269_RS05950 or SA21269_RS05990) or (SA21269_RS05985 or SA21269_RS05965) or SA21269_RS13330 or SA21269_RS04580. MetaNetX MNXR66732.
- ATP [cytosol] + glycine betaine [extracellular space] + H2O [cytosol] -> ADP [cytosol] + glycine betaine [cytosol] + H+ [cytosol] + phosphate [cytosol]. Glycine betaine transport via ABC system, encoded by unknown genes and SA21269_RS12950) or SA21269_RS12950. MetaNetX MNXR2744.
- glycine betaine [extracellular space] + H+ [extracellular space] <-> glycine betaine [cytosol] + H+ [cytosol]. Glycine betaine transport via proton symport, reversible, encoded by SA21269_RS07845 or SA21269_RS11790. MetaNetX MNXR2745.
- Glycerol 3-phosphate [extracellular space] + H+ [extracellular space] -> Glycerol 3-phosphate [cytosol] + H+ [cytosol]. glycerol-3-phosphate transport in via proton symport irreversible, encoded by SA21269_RS13880.
- ATP [cytosol] + Gly-Cys [extracellular space] + H2O [cytosol] -> ADP [cytosol] + Gly-Cys [cytosol] + H+ [cytosol] + phosphate [cytosol]. Gly-Cys ABC transporter, encoded by (SA21269_RS05950 or SA21269_RS05990) or (SA21269_RS05965 or SA21269_RS05985) or SA21269_RS13330 or SA21269_RS04580. MetaNetX MNXR29608.
- Glycerol [cytosol] <-> Glycerol [extracellular space]. Glycerol Transport via Channel, encoded by SA21269_RS06385. MetaNetX MNXR100343.
- ATP [cytosol] + Glycyl-L-glutamine [extracellular space] + H2O [cytosol] -> ADP [cytosol] + Glycyl-L-glutamine [cytosol] + H+ [cytosol] + phosphate [cytosol]. Glycyl-L-glutamine transport via ABC system, encoded by (SA21269_RS05950 or SA21269_RS05990) or (SA21269_RS05985 or SA21269_RS05965) or SA21269_RS13330 or SA21269_RS04580. MetaNetX MNXR66739.
- ATP [cytosol] + Glycyl-L-glutamate [extracellular space] + H2O [cytosol] -> ADP [cytosol] + Glycyl-L-glutamate [cytosol] + H+ [cytosol] + phosphate [cytosol]. Glycyl-L-glutamate transport via ABC system, encoded by (SA21269_RS05990 or SA21269_RS05950) or (SA21269_RS05965 or SA21269_RS05985) or SA21269_RS13330 or SA21269_RS04580. MetaNetX MNXR66729.
- Glycylleucine [extracellular space] + H+ [extracellular space] -> Glycylleucine [cytosol] + H+ [cytosol]. Transport of Glycylleucine by the Apical Pept1 Amino Acid Transporters, encoded by (SA21269_RS05990 or SA21269_RS05950) or (SA21269_RS05985 or SA21269_RS05965) or SA21269_RS13330 or SA21269_RS04580. MetaNetX MNXR100350.
- ATP [cytosol] + Glycyl-L-methionine [extracellular space] + H2O [cytosol] -> ADP [cytosol] + Glycyl-L-methionine [cytosol] + H+ [cytosol] + phosphate [cytosol]. Glycyl-L-methionine transport via ABC system, encoded by (SA21269_RS05990 or SA21269_RS05950) or (SA21269_RS05965 or SA21269_RS05985) or SA21269_RS13330 or SA21269_RS04580. MetaNetX MNXR66730.
- ATP [cytosol] + Glycylphenylalanine [extracellular space] + H2O [cytosol] -> ADP [cytosol] + Glycylphenylalanine [cytosol] + H+ [cytosol] + phosphate [cytosol]. Glycyl-L-phenylalanine transport via ABC system, encoded by (SA21269_RS05950 or SA21269_RS05990) or (SA21269_RS05985 or SA21269_RS05965) or SA21269_RS13330 or SA21269_RS04580. MetaNetX MNXR29610.
- ATP [cytosol] + Glycylproline [extracellular space] + H2O [cytosol] -> ADP [cytosol] + Glycylproline [cytosol] + H+ [cytosol] + phosphate [cytosol]. Glycyl-L-proline transport via ABC system, encoded by (SA21269_RS05990 or SA21269_RS05950) or (SA21269_RS05985 or SA21269_RS05965) or SA21269_RS13330 or SA21269_RS04580. MetaNetX MNXR27780.
- ATP [cytosol] + Glycyl-L-tyrosine [extracellular space] + H2O [cytosol] -> ADP [cytosol] + Glycyl-L-tyrosine [cytosol] + H+ [cytosol] + phosphate [cytosol]. Glycyl-L-tyrosine transport via ABC system, encoded by (SA21269_RS05990 or SA21269_RS05950) or (SA21269_RS05965 or SA21269_RS05985) or SA21269_RS13330 or SA21269_RS04580. MetaNetX MNXR29611.